AGORA 1.03 Shigella sonnei Ss046: genome-scale metabolic model of Shigella sonnei Ss046
AGORA reconstructs the metabolism of human gut microbes semi-automatically (Magnusdottir et al. 2017, PMID 27893703).

The model has 1808 reactions, 1409 metabolites and 1269 genes. Metabolites by compartment: cytosol 1205, extracellular space 204.

Subsystems (reactions, genes):
- Transport, extracellular: 240, 234
- Exchange/demand reaction: 209, 100
- Glycerophospholipid metabolism: 190, 29
- Fatty acid synthesis: 145, 12
- Nucleotide interconversion: 86, 54
- Glycolysis/gluconeogenesis: 37, 51
- Cell wall biosynthesis: 36, 25
- Arginine and proline metabolism: 33, 32
- Pentose phosphate pathway: 30, 34
- Folate metabolism: 30, 24
- Lipopolysaccharide biosynthesis: 30, 26
- Reactions with no subsystem: 30, 68
- Valine, leucine, and isoleucine metabolism: 28, 26
- Ubiquinone and other terpenoid-quinone biosynthesis: 28, 23
- Citric acid cycle: 26, 44
- Pyruvate metabolism: 26, 38
- Phenylalanine metabolism: 25, 31
- Methionine and cysteine metabolism: 25, 25
- Starch and sucrose metabolism: 24, 26
- Pyrimidine synthesis: 24, 18
- NAD metabolism: 21, 23
- Glycine, serine, alanine, and threonine metabolism: 20, 27
- Fructose and mannose metabolism: 20, 26
- Pentose and glucuronate interconversions: 19, 25
- Biotin metabolism: 18, 13
- Vitamin B12 metabolism: 18, 16
- Peptide metabolism: 18, 8
- Vitamin B2 metabolism: 16, 17
- Tyrosine metabolism: 15, 18
- Aminosugar metabolism: 15, 15
- Pyrimidine catabolism: 15, 11
- Propanoate metabolism: 14, 24
- Vitamin B6 metabolism: 14, 16
- Terpenoid backbone biosynthesis: 14, 8
- Glyoxylate and dicarboxylate metabolism: 14, 23
- CoA synthesis: 13, 12
- Purine catabolism: 13, 16
- Fatty acid oxidation: 13, 11
- Purine synthesis: 13, 13
- Histidine metabolism: 13, 12
- Tryptophan metabolism: 12, 10
- Alanine and aspartate metabolism: 12, 15
- Galactose metabolism: 12, 14
- Glutamate metabolism: 11, 17
- Thiamine metabolism: 10, 9
- Lysine metabolism: 9, 12
- Glutathione metabolism: 9, 14
- Sulfur metabolism: 9, 12
- Heme synthesis: 9, 8
- Nitrogen metabolism: 9, 26
- Butanoate metabolism: 8, 9
- Ascorbate and aldarate metabolism: 7, 6
- Urea cycle: 7, 11
- Plant polysaccharide degradation: 6, 6
- Unassigned: 5, 4
- Nucleotide salvage pathway: 4, 4
- Others: 4, 4
- Cholesterol metabolism: 4, 3
- Methane metabolism: 3, 2
- Bile acid metabolism: 3, 1
- beta-Alanine metabolism: 3, 6
- Oxidative phosphorylation: 3, 5
- Tetrahydrobiopterin metabolism: 3, 2
- Miscellaneous: 3, 3
- Inositol phosphate metabolism: 3, 1
- ROS detoxification: 3, 6
- Aminobenzoate degradation: 2, 2
- Biosynthesis of siderophore group nonribosomal peptides: 2, 2
- Nucleotide sugar metabolism: 2, 3
- tRNA Charging: 2, 2
- Squalene and cholesterol synthesis: 2, 3
- CoA catabolism: 2, 2
- Vitamin A metabolism: 1, 5
- Lipoate metabolism: 1, 2
- Carbon fixation in photosynthetic organisms: 1, 1
- Selenoamino acid metabolism: 1, 1
- Naphthalene degradation: 1, 3
- Steroid metabolism: 1, 1
- Bile acid synthesis: 1, 5

Biomass reaction biomass355: 0.0030965 10-Formyltetrahydrofolate + 0.0030965 2-Demethylmenaquinone 8 + 0.0030965 5-Methyltetrahydrofolate + 0.0030965 acyl carrier protein + 0.025011 Peptidoglycan polymer (n subunits) + 0.0030965 Adenosylcobalamin + 0.42793 L-alanine + 0.0030965 S-Adenosyl-L-methionine + 0.2467 L-argininium(1+) + 0.20083 L-asparagine + 0.20083 L-aspartate(1-) + 40.1102 ATP + 0.0030965 calcium(2+) + 0.0030965 Chloride + 0.010648 cardiolipin (tetraoctadecanoyl, n-C18:0) + 0.010648 cardiolipin (14-methyl-hexadecanoyl, anteiso-C17) + 0.010648 cardiolipin (15-methyl-hexadecanoyl, iso-C17) + 0.0030965 Coenzyme A + 0.0030965 Co2+ + 0.025011 core oligosaccharide lipid A + 0.084104 CTP + 0.0030965 Cu2+ + 0.076146 L-cysteine + 0.015775 dATP + 0.016266 dCTP + 0.016266 dGTP + DNA replication + 0.015775 dTTP + 0.0030965 Flavin adenine dinucleotide oxidized + 0.0030965 Fe2+ + 0.0030965 Fe3+ + 0.21909 L-glutamine + 0.21909 L-glutamate(1-) + 0.50987 Glycine + 0.0030965 Reduced glutathione + 0.13541 GTP + 35.5403 Water + 0.079264 L-histidine + 0.2418 L-isoleucine + 0.0030965 potassium + 0.37539 L-leucine + 0.28544 L-lysinium(1+) + 0.1278 L-methionine + 0.0030965 magnesium + 0.0030965 Mn2+ + 0.0030965 Menaquinone 8 + 0.0030965 Nicotinamide adenine dinucleotide + 0.0030965 Nicotinamide adenine dinucleotide phosphate + 0.010648 phosphatidylethanolamine (dioctadecanoyl, n-C18:0) + 0.010648 Phosphatidylethanolamine (14-methyl-hexadecanoyl, anteiso-C17) + 0.010648 Phosphatidylethanolamine (15-methyl-hexadecanoyl, iso-C17) + 0.010648 Phosphatidylglycerol (dioctadecanoyl, n-C18:0) + 0.010648 Phosphatidylglycerol (14-methyl-hexadecanoyl, anteiso-C17) + 0.010648 Phosphatidylglycerol (15-methyl-hexadecanoyl, iso-C17) + 0.15452 L-phenylalanine + 0.0030965 Protoheme + 0.18435 L-proline + Protein biosynthesis + 0.0030965 Putrescine + 0.0030965 Pyridoxal 5-phosphate + 0.0030965 Ubiquinone-8 + 0.0030965 Riboflavin + RNA transcription + 0.17946 L-serine + 0.0030965 Siroheme + 0.0030965 sulfate + 0.0030965 Spermidine + 0.0030965 5,6,7,8-Tetrahydrofolate + 0.0030965 Thiamine diphosphate + 0.21107 L-threonine + 0.047202 L-tryptophan + 0.12068 L-tyrosine + 0.025011 Undecaprenyl diphosphate + 0.090832 UTP + 0.35223 L-valine + 0.0030965 Zinc => 0.025011 Peptidoglycan polymer (n-1 subunits) + 40 ADP + 0.0030965 apoprotein + Produced biomass + 0.0030965 Cobinamide + 0.0030965 5,6-Dimethylbenzimidazole + 40 proton + 39.9969 hydrogenphosphate + 0.4846 Diphosphate